# De Novo Triacylglycerol Biosynthesis TG(22:1(13Z)/14:1(9Z)/18:3(6Z,9Z,12Z)) (PW138530)

Organism: Mus musculus
Category: Metabolic
Propagated by homology from PW024375

## Summary
A triglyceride (TG, triacylglycerol, TAG, or triacylglyceride) is an ester derived from glycerol and three fatty acids. Triglycerides are the main constituents of body fat in humans and other animals, as well as vegetable fat. They are also present in the blood to enable the bidirectional transference of adipose fat and blood glucose from the liver, and are a major component of human skin oils. (Wikipedia) De novo biosynthesis of triglycerides is also known as the phosphatidic acid pathway, and it is mainly associated with the liver and adipose tissue. All membrane-localized enzymes are coloured dark green in the image. First, dihydroxyacetone phosphate (or glycerone phosphate) from glycolysis is used by the cytosolic enzyme glycerol-3-phosphate dehydrogenase [NAD(+)] to synthesize sn-glycerol 3-phosphate. Second, the mitochondrial outer membrane enzyme glycerol-3-phosphate acyltransferase esterifies an acyl-group to the sn-1 position of sn-glycerol 3-phosphate to form 1-acyl-sn-glycerol 3-phosphate (lysophosphatidic acid or LPA). The next three steps are localized to the endoplasmic reticulum membrane. The enzyme 1-acyl-sn-glycerol-3-phosphate acyltransferase converts LPA into phosphatidic acid (1,2-diacyl-sn-glycerol 3-phosphate) by esterifying an acyl-group to the sn-2 position of the glycerol backbone. Next, magnesium-dependent phosphatidate phosphatase catalyzes the conversion of phosphatidic acid into diacylglycerol. Last, the enzyme diacylglycerol O-acyltransferase synthesizes triacylglycerol from diacylglycerol and a fatty acyl-CoA.

## Proteins
Glycerol-3-phosphate dehydrogenase [NAD(+)], cytoplasmic (Gpd1, P13707); Glycerol-3-phosphate dehydrogenase [NAD(+)], cytoplasmic (Gpd1, Q5DTS5); Glycerol-3-phosphate acyltransferase; 1-acyl-sn-glycerol-3-phosphate acyltransferase

## Genes in the diagram
Gpam, Agpat1, Lpin1, Dgat1

## Metabolites
Coenzyme A; DG(22:1(13Z)/14:1(9Z)/0:0); Dihydroxyacetone phosphate; Erucoyl-CoA; Glycerol 3-phosphate; Hydrogen Ion; LysoPA(22:1(13Z)/0:0); Myristoleoyl-CoA; NAD; NADH; PA(22:1(13Z)/14:1(9Z)); Phosphate; TG(22:1(13Z)/14:1(9Z)/18:3(6Z,9Z,12Z)); Water; γ-Linolenoyl-CoA

## Reactions among these elements
1. Dihydroxyacetone phosphate + NADH => Glycerol 3-phosphate + NAD; enzyme: Glycerol-3-phosphate dehydrogenase [NAD(+)], cytoplasmic (Gpd1)
2. Erucoyl-CoA + Glycerol 3-phosphate => Coenzyme A + LysoPA(22:1(13Z)/0:0); enzyme: Glycerol-3-phosphate acyltransferase (Gpam)
3. LysoPA(22:1(13Z)/0:0) + Myristoleoyl-CoA => Coenzyme A + PA(22:1(13Z)/14:1(9Z)); enzyme: 1-Acyl-sn-glycerol-3-phosphate acyltransferase
4. PA(22:1(13Z)/14:1(9Z)) + Water => DG(22:1(13Z)/14:1(9Z)/0:0) + Phosphate; enzyme: Phosphatidate phosphatase
5. DG(22:1(13Z)/14:1(9Z)/0:0) + γ-Linolenoyl-CoA => TG(22:1(13Z)/14:1(9Z)/18:3(6Z,9Z,12Z)) + Coenzyme A; enzyme: Diacylglycerol O-acyltransferase